Cardiolipin Biosynthesis CL(10:0/14:0/i-18:0/i-18:0) (SMP0177756, PW179448)

Organism: Homo sapiens
Category: Metabolic

Description:
Cardiolipin (CL) is an important component of the inner mitochondrial membrane where it constitutes about 20% of the total lipid composition. It is essential for the optimal function of numerous enzymes that are involved in mitochondrial energy metabolism (Wikipedia). Cardiolipin biosynthesis occurs mainly in the mitochondria, but there also exists an alternative synthesis route for CDP-diacylglycerol that takes place in the endoplasmic reticulum. This second route may supplement this pathway. All membrane-localized enzymes are coloured dark green in the image. First, dihydroxyacetone phosphate (or glycerone phosphate) from glycolysis is used by the cytosolic enzyme glycerol-3-phosphate dehydrogenase [NAD(+)] to synthesize sn-glycerol 3-phosphate. Second, the mitochondrial outer membrane enzyme glycerol-3-phosphate acyltransferase esterifies an acyl-group to the sn-1 position of sn-glycerol 3-phosphate to form 1-acyl-sn-glycerol 3-phosphate (lysophosphatidic acid or LPA). Third, the enzyme 1-acyl-sn-glycerol-3-phosphate acyltransferase converts LPA into phosphatidic acid (PA or 1,2-diacyl-sn-glycerol 3-phosphate) by esterifying an acyl-group to the sn-2 position of the glycerol backbone. PA is then transferred to the inner mitochondrial membrane to continue cardiolipin synthesis. Fourth, magnesium-dependent phosphatidate cytidylyltransferase catalyzes the conversion of PA into CDP-diacylglycerol. Fifth, CDP-diacylglycerol--glycerol-3-phosphate 3-phosphatidyltransferase synthesizes phosphatidylglycerophosphate (PGP). Sixth, phosphatidylglycerophosphatase and protein-tyrosine phosphatase dephosphorylates PGP to form phosphatidylglycerol (PG). Last, cardiolipin synthase catalyzes the synthesis of cardiolipin by transferring a phosphatidyl group from a second CDP-diacylglycerol to PG. It requires a divalent metal cation cofactor.

Reactions among these elements:
1. Dihydroxyacetone phosphate + NADH => Glycerol 3-phosphate + NAD; enzyme: Glycerol-3-phosphate dehydrogenase [NAD(+)], cytoplasmic (GPD1)
2. Decanoyl-CoA + Glycerol 3-phosphate => Coenzyme A + LysoPA(10:0/0:0); enzyme: Glycerol-3-phosphate acyltransferase (GPAM), glycerol-3-phosphate acyltransferase
3. LysoPA(10:0/0:0) + Tetradecanoyl-CoA  => Coenzyme A + PA(10:0/14:0); enzyme: 1-Acyl-sn-glycerol-3-phosphate acyltransferase epsilon

Proteins:
Glycerol-3-phosphate dehydrogenase [NAD(+)], cytoplasmic (GPD1, P21695); 1-Acyl-sn-glycerol-3-phosphate acyltransferase epsilon (AGPAT5, Q9NUQ2); Phosphatidate cytidylyltransferase 2 (CDS2, O95674); CDP-diacylglycerol--glycerol-3-phosphate 3-phosphatidyltransferase, mitochondrial (PGS1, Q32NB8); Phosphatidylglycerophosphatase and protein-tyrosine phosphatase 1 (PTPMT1, Q8WUK0); Cardiolipin synthase (CRLS1, Q9UJA2); Glycerol-3-phosphate acyltransferase

Genes in the diagram:
GPAM

Metabolites:
CDP-DG(10:0/14:0); CDP-DG(i-18:0/i-18:0); Coenzyme A; Cytidine monophosphate; Cytidine triphosphate; Decanoyl-CoA; Dihydroxyacetone phosphate; Glycerol 3-phosphate; Hydrogen Ion; LysoPA(10:0/0:0); NAD; NADH; PA(10:0/14:0); PG(16:0/16:0); PGP(10:0/14:0); Phosphate; Pyrophosphate; Tetradecanoyl-CoA ; Water

References:
PMID 16678169, PMID 21173190, PMID 22409430, PMID 18238778, PMID 24549054, PMID 7772607, PMID 14702039, PMID 17974005